Redox Metabolism in an organism or community that the file does not name
Subsystem of universe_grampos (cdanielmachado/carveme), a genome-scale metabolic model of an organism or community that the file does not name. It holds 15 reactions.
The model file names no subsystems; reactions are grouped by the subsystem or pathway that their identifiers have in BiGG, VMH, KEGG or MetaCyc, so a group may be only a fragment of its pathway.

1. BMNMSHS
   Bimane + Mycothiol (reduced) => Bimane conjugated mycothiol (mtb) + 2 H+  (cytosol)

2. Cys-1D-myo-inositol 2-deoxy-D-glucopyranoside synthase
   ATP + L-Cysteine + 1D-myo-inositol 2-deoxy-D-glucopyranoside => AMP + Cys-1D-myo-inositol 2-deoxy-D-glucopyranoside + 2 H+ + Diphosphate  (cytosol)

3. CYTBD2
   2 H+ [cytosol] + Menaquinol 8 [cytosol] + 0.5 O2 [cytosol] => H2O [cytosol] + 2 H+ [extracellular space] + Menaquinone 8 [cytosol]

4. FETRANS
   Iron(II) mycobactin T <=> Fe2+ + Mycobactin T  (cytosol)

5. MYCTR
   2 Mycothiol (reduced) + Nicotinamide adenine dinucleotide phosphate <=> H+ + Mycothiol (oxidized - dimer) + Nicotinamide adenine dinucleotide phosphate - reduced  (cytosol)

6. MYCTR2
   Oxidized glutathione + 2 Mycothiol (reduced) => 2 Reduced glutathione + Mycothiol (oxidized - dimer)  (cytosol)

7. Nitronate Monooxygenase
   Ethanolamine + Reduced FMN + O2 => Acetaldehyde + FMN C17H19N4O9P + Nitrite + 6 H+  (cytosol)

8. NO
   Nitric oxide + Superoxide anion => Nitrate  (cytosol)

9. Peroxidase (multiple substrates), EC 1.11.1.21, 1.11.1.6, 1.11.1.7
   Hydrogen peroxide + Methanol => Formaldehyde + 2 H2O  (cytosol)

10. Aldehyde dehydrogenase  formaldehyde  NAD, EC 1.2.1.46
   Formaldehyde + H2O + Nicotinamide adenine dinucleotide => Formate + 2 H+ + Nicotinamide adenine dinucleotide - reduced  (cytosol)

11. FORMCOAL
   ATP + Coenzyme A + Formate <=> AMP + Formyl-CoA(4-) + Diphosphate  (cytosol)

12. Formyl coa hydrolase, EC 3.1.2.10
   Formyl-CoA(4-) + H2O => Coenzyme A + Formate + H+  (cytosol)

13. MNXR84814
   6 Reduced ferredoxin + 8 H+ + Sulfite => 6 Oxidized ferredoxin + 3 H2O + Hydrogen sulfide  (cytosol)

14. CMCBTFL
   Carboxymycobactin T (R=8 carbon, final carbon is carboxyl group) [cytosol] + Iron (Fe3+) [extracellular space] => Iron(III) chelated carboxymycobactin T (R=8 carbon, final carbon is carboxyl group) [cytosol]

15. CMCBTFU
   Iron(III) chelated carboxymycobactin T (R=8 carbon, final carbon is carboxyl group) => Carboxymycobactin T (R=8 carbon, final carbon is carboxyl group) + Iron (Fe3+) + H+  (cytosol)